One subsystem of AGORA2 Actinomyces johnsonii F0510, a genome-scale metabolic model of Actinomyces johnsonii F0510, version 2.01: 9 reactions and 11 genes.

reaction | equation | compartment | EC | gene rule | PMID
adenylsuccinate lyase | N6-(1,2-Dicarboxyethyl)-AMP ⇌ AMP + Fumarate | cytosol | 4.3.2.2 | HMPREF1549_RS03915 | -
adenylosuccinate lyase | (S)-2-[5-Amino-1-(5-phospho-D-ribosyl)imidazole-4-carboxamido]succinate ⇌ 5-Amino-1-(5-Phospho-D-ribosyl)imidazole-4-carboxamide + Fumarate | cytosol | 4.3.2.2 | HMPREF1549_RS03915 | -
Glutamine Phosphoribosyldiphosphate Amidotransferase | L-glutamine + Water + 5-Phospho-alpha-D-ribose 1-diphosphate → L-glutamate + Diphosphate + 5-Phospho-beta-D-ribosylamine | cytosol | 2.4.2.14 | HMPREF1549_RS07505 | -
phosphoribosylglycinamide synthetase | ATP + Glycine + 5-Phospho-beta-D-ribosylamine → ADP + N1-(5-Phospho-D-ribosyl)glycinamide + proton + hydrogenphosphate | cytosol | 6.3.4.13 | HMPREF1549_RS09805 | -
GAR transformylase-T | ATP + Formate + N1-(5-Phospho-D-ribosyl)glycinamide → ADP + N2-Formyl-N1-(5-phospho-D-ribosyl)glycinamide + proton + hydrogenphosphate | cytosol | 2.1.2.- | HMPREF1549_RS12385 | -
Phosphoribosylformylglycinamidine Synthase | ATP + N2-Formyl-N1-(5-phospho-D-ribosyl)glycinamide + L-glutamine + Water → ADP + 2-(Formamido)-N1-(5-phospho-D-ribosyl)acetamidine + L-glutamate + proton + hydrogenphosphate | cytosol | 6.3.5.3 | HMPREF1549_RS09835 and HMPREF1549_RS09830 and HMPREF1549_RS09845 | -
phosphoribosylaminoimidazole synthase | ATP + 2-(Formamido)-N1-(5-phospho-D-ribosyl)acetamidine → ADP + 5-amino-1-(5-phospho-D-ribosyl)imidazole + 2 proton + hydrogenphosphate | cytosol | 6.3.3.1 | HMPREF1549_RS07510 | -
Phosphoribosylaminoimidazole carboxylase | 5-amino-1-(5-phospho-D-ribosyl)imidazole + ATP + Bicarbonate → 5-amino-1-(5-phospho-D-ribosyl)imidazole-4-carboxylate + ADP + proton + hydrogenphosphate | cytosol | 4.1.1.21 | HMPREF1549_RS02740 and HMPREF1549_RS02745 | -
phosphoribosylaminoimidazolesuccinocarboxamide synthase | 5-amino-1-(5-phospho-D-ribosyl)imidazole-4-carboxylate + L-aspartate + ATP → (S)-2-[5-Amino-1-(5-phospho-D-ribosyl)imidazole-4-carboxamido]succinate + ADP + proton + hydrogenphosphate | cytosol | 6.3.2.6 | HMPREF1549_RS09810 | -

Genes: HMPREF1549_RS03915, HMPREF1549_RS02740, HMPREF1549_RS02745, HMPREF1549_RS12385, HMPREF1549_RS07505, HMPREF1549_RS09805, HMPREF1549_RS07510, HMPREF1549_RS09810, HMPREF1549_RS09835, HMPREF1549_RS09830, HMPREF1549_RS09845

Subsystem: Purine synthesis